Reactions with no subsystem in an organism or community that the file does not name
Subsystem of carveme_model (segrelab/GEM-hot1a3), a genome-scale metabolic model of an organism or community that the file does not name. It holds 88 reactions and 3 genes.

1. Acyl-CoA dehydrogenase (decanoyl-CoA), EC 1.3.99.3
   Decanoyl-CoA (n-C10:0CoA) + Nicotinamide adenine dinucleotide -> Trans-Dec-2-enoyl-CoA + H+ + Nicotinamide adenine dinucleotide - reduced  (cytosol)
   Genes: WP_014976690.1

2. Acyl-CoA dehydrogenase (dodecanoyl-CoA)
   Dodecanoyl-CoA (n-C12:0CoA) + Nicotinamide adenine dinucleotide -> Trans-Dodec-2-enoyl-CoA + H+ + Nicotinamide adenine dinucleotide - reduced  (cytosol)
   Genes: WP_014976690.1

3. DCTP deaminase
   DCTP + H2O -> DUTP + Ammonia  (cytosol)

4. Flavodoxin reductase (NADPH), EC 1.19.1.1
   Flavodoxin (oxidized) - obsolete + H+ + Nicotinamide adenine dinucleotide phosphate - reduced -> Flavodoxin (reduced) - obsolete + Nicotinamide adenine dinucleotide phosphate  (cytosol)
   Genes: WP_014950744.1

5. Glutaredoxin reductase, EC 1.8.4.2
   Glutaredoxin (oxidized) + 2 Reduced glutathione -> Glutaredoxin (reduced) + Oxidized glutathione  (cytosol)
   Genes: WP_014948765.1

6. Aromatic amino acid aminotransferase tyrosine
   (S)-3-Methyl-2-oxopentanoate + L-Tyrosine <-> 3-(4-Hydroxyphenyl)pyruvate + L-Isoleucine  (cytosol)

7. Aromatic amino acid aminotransferase tyrosine
   Phenylpyruvate + L-Tyrosine <-> 3-(4-Hydroxyphenyl)pyruvate + L-Phenylalanine  (cytosol)

8. Biomass reaction
   0.000223 10-Formyltetrahydrofolate + 0.513689 L-Alanine + 0.000223 S-Adenosyl-L-methionine + 0.295792 L-Arginine + 0.241055 L-Asparagine + 0.241055 L-Aspartate + 54.1248 ATP + 0.005205 Calcium + 0.005205 Chloride + 0.000576 Coenzyme A + 0.0001 Co2+ + 0.133508 CTP + 0.000709 Copper + 0.09158 L-Cysteine + 0.026166 DATP + 0.027017 DCTP + 0.027017 DGTP + 0.026166 DTTP + 0.000223 Flavin adenine dinucleotide oxidized + 0.006715 Fe2+ + 0.007808 Iron (Fe3+) + 0.26316 L-Glutamine + 0.26316 L-Glutamate + 0.612638 Glycine + 0.215096 GTP + 48.6015 H2O + 0.094738 L-Histidine + 0.290529 L-Isoleucine + 0.195193 Potassium + 0.450531 L-Leucine + 0.343161 L-Lysine + 0.153686 L-Methionine + 0.008675 Magnesium + 0.000223 5,10-Methylenetetrahydrofolate + 0.000691 Manganese + 0.0001 Menaquinol 8 + 0.001831 Nicotinamide adenine dinucleotide + 0.000447 Nicotinamide adenine dinucleotide phosphate + 0.185265 L-Phenylalanine + 0.221055 L-Proline + 0.000223 Pyridoxal 5'-phosphate + 0.000223 Riboflavin C17H20N4O6 + 0.215792 L-Serine + 0.004338 Sulfate + 0.000223 5,6,7,8-Tetrahydrofolate + 0.000223 Thiamine diphosphate + 0.253687 L-Threonine + 0.056843 L-Tryptophan + 0.137896 L-Tyrosine + 0.1 Undecaprenyl-diphospho-N-acetylmuramoyl-(N-acetylglucosamine)-L-ala-D-glu-meso-2,6-diaminopimeloyl-D-ala-D-ala + 0.144104 UTP + 0.423162 L-Valine + 0.000341 Zinc -> 53.95 ADP + 53.95 H+ + 53.9457 Phosphate + 0.773903 Diphosphate  (cytosol)

9. 2-Oxobutanoate exchange
   2-Oxobutanoate <->  (extracellular space)

10. 3 Phospho D glycerate exchange
   3-Phospho-D-glycerate <->  (extracellular space)

11. EX 4hbz LPAREN e RPAREN
   4-Hydroxybenzoate <->  (extracellular space)

12. L-alanine-D-glutamate-meso-2,6-diaminoheptanedioate exchange
   L-alanine-D-glutamate-meso-2,6-diaminoheptanedioate <->  (extracellular space)

13. Acetate exchange
   Acetate <->  (extracellular space)

14. Acetaldehyde exchange
   Acetaldehyde <->  (extracellular space)

15. N-Acetyl-D-glucosamine exchange
   N-Acetyl-D-glucosamine <->  (extracellular space)

16. Agmatine exchange
   Agmatine <->  (extracellular space)

17. AMP exchange
   AMP <->  (extracellular space)

18. N-Acetyl-D-glucosamine(anhydrous)N-Acetylmuramic acid exchange
   N-Acetyl-D-glucosamine(anhydrous)N-Acetylmuramic acid <->  (extracellular space)

19. L-Arginine exchange
   L-Arginine <->  (extracellular space)

20. L-Aspartate exchange
   L-Aspartate <->  (extracellular space)

21. Benzoate exchange
   Benzoate <->  (extracellular space)

22. Calcium exchange, EC 3.6.3.8
   Calcium <->  (extracellular space)

23. Cys-Gly exchange
   Cys Gly <->  (extracellular space)

24. Chorismate exchange
   Chorismate <->  (extracellular space)

25. Citrate exchange
   Citrate <->  (extracellular space)

26. Chloride exchange
   Chloride <->  (extracellular space)

27. CO2 exchange
   CO2 <->  (extracellular space)

28. EX coa LPAREN e RPAREN
   Coenzyme A <->  (extracellular space)

29. Co2+ exchange
   Co2+ <->  (extracellular space)

30. Cu2+ exchange
   Copper <->  (extracellular space)

31. D-fructose 6-phosphate exchange
   D-Fructose 6-phosphate <->  (extracellular space)

32. Exchange of Flavin adenine dinucleotide oxidized
   Flavin adenine dinucleotide oxidized <->  (extracellular space)

33. Fe3+ exchange
   Iron (Fe3+) <->  (extracellular space)

34. Ferrypyoverdine  P putida KT2440 specific  exchange
   Ferrypyoverdine P putida KT2440 specific <->  (extracellular space)

35. Glycerophosphoglycerol exchange
   Glycerophosphoglycerol <->  (extracellular space)

36. Glycolaldehyde exchange
   Glycolaldehyde <->  (extracellular space)

37. D-Gluconate exchange
   D-Gluconate <->  (extracellular space)

38. L-Glutamine exchange
   L-Glutamine <->  (extracellular space)

39. D-Glyceraldehyde exchange
   D-Glyceraldehyde <->  (extracellular space)

40. Glycerol 3-phosphate exchange
   Glycerol 3-phosphate <->  (extracellular space)

41. H2O exchange
   H2O <->  (extracellular space)

42. Hydrogen sulfide exchange
   Hydrogen sulfide <->  (extracellular space)

43. H+ exchange
   H+ <->  (extracellular space)

44. Hexadecanoate (n-C16:0) exchange
   Hexadecanoate (n-C16:0) <->  (extracellular space)

45. L-Histidine exchange
   L-Histidine <->  (extracellular space)

46. L-Homoserine exchange
   L-Homoserine <->  (extracellular space)

47. Hypoxanthine exchange
   Hypoxanthine <->  (extracellular space)

48. Isocitrate exchange
   Isocitrate <->  (extracellular space)

49. L-Isoleucine exchange
   L-Isoleucine <->  (extracellular space)

50. Myo-Inositol exchange
   Myo-Inositol <->  (extracellular space)

51. K+ exchange
   Potassium <->  (extracellular space)

52. L-Leucine exchange
   L-Leucine <->  (extracellular space)

53. L-Lysine exchange
   L-Lysine <->  (extracellular space)

54. Methanol exchange
   Methanol <->  (extracellular space)

55. L-Methionine exchange
   L-Methionine <->  (extracellular space)

56. Mg exchange
   Magnesium <->  (extracellular space)

57. Mn2+ exchange
   Manganese <->  (extracellular space)

58. Nicotinate exchange
   Nicotinate <->  (extracellular space)

59. Ammonia exchange
   Ammonium <->  (extracellular space)

60. O2 exchange
   O2 <->  (extracellular space)

61. Octadecenoate (n-C18:1) exchange
   Octadecenoate (n-C18:1) <->  (extracellular space)

62. Ornithine exchange
   Ornithine <->  (extracellular space)

63. L-Phenylalanine exchange
   L-Phenylalanine <->  (extracellular space)

64. Phosphate exchange
   Phosphate <->  (extracellular space)

65. L-Proline exchange
   L-Proline <->  (extracellular space)

66. O-Phospho-L-serine exchange
   O-Phospho-L-serine <->  (extracellular space)

67. Putrescine exchange
   Putrescine <->  (extracellular space)

68. Pyoverdine  P putida specific  exchange
   Pyoverdine P putida specific <->  (extracellular space)

69. Riboflavin exchange
   Riboflavin C17H20N4O6 <->  (extracellular space)

70. EX s LPAREN e RPAREN
   Sulfur <->  (extracellular space)

71. L-Serine exchange
   L-Serine <->  (extracellular space)

72. Shikimate exchange
   Shikimate <->  (extracellular space)

73. EX_stfrnA_e
   Staphyloferrin A <->  (extracellular space)

74. Thiamin exchange
   Thiamin <->  (extracellular space)

75. L-Threonine exchange
   L-Threonine <->  (extracellular space)

76. Trehalose exchange
   Trehalose <->  (extracellular space)

77. L-Tryptophan exchange
   L-Tryptophan <->  (extracellular space)

78. L-Tyrosine exchange
   L-Tyrosine <->  (extracellular space)

79. Undecaprenyl phosphate exchange
   Undecaprenyl phosphate <->  (extracellular space)

80. UMP exchange
   UMP <->  (extracellular space)

81. Uracil exchange
   Uracil <->  (extracellular space)

82. L-Valine exchange
   L-Valine <->  (extracellular space)

83. Zinc exchange
   Zinc <->  (extracellular space)

84. Pyridoxine exchange
   Pyridoxine ->  (extracellular space)

85. Sulfate exchange
   Sulfate ->  (extracellular space)

86. Glutamine synthetase
   ATP + L-Glutamate + Ammonia -> ADP + L-Glutamine + Phosphate  (cytosol)

87. D-Glucose exchange
   D-Glucose ->  (extracellular space)

88. Nitrate exchange
   Nitrate ->  (extracellular space)

Genes: WP_014976690.1, WP_014950744.1, WP_014948765.1